One subsystem of Generated from BioCyc Pathway/Genome Database (eriwitt/HelpColForPTools), a genome-scale metabolic model of an organism or community that the file does not name: 3 reactions and 2 genes.

1. RXN-7719, EC 1.8.1.4
   an [apo BCAA dehydrogenase E2 protein] N6-dihydrolipoyl-L-lysine + NAD+ <=> an [apo BCAA dehydrogenase E2 protein] N6-lipoyl-L-lysine + NADH + H+  (CCO-CYTOSOL)
   Genes: (Swol_0795) or (Swol_1978)

2. 1.2.4.4-RXN
   3-methyl-2-oxobutanoate + an [apo BCAA dehydrogenase E2 protein] N6-lipoyl-L-lysine + H+ => an [apo BCAA dehydrogenase E2 protein] N6-S-[2-methylpropanoyl]dihydrolipoyl-L-lysine + CO2  (CCO-CYTOSOL)
   Genes: Swol_0795

3. 2.3.1.168-RXN
   isobutanoyl-CoA + an [apo BCAA dehydrogenase E2 protein] N6-dihydrolipoyl-L-lysine <=> an [apo BCAA dehydrogenase E2 protein] N6-S-[2-methylpropanoyl]dihydrolipoyl-L-lysine + CoA  (CCO-CYTOSOL)
   Genes: Swol_0795

Genes: Swol_0795, Swol_1978

Subsystem: 2-oxoisovalerate decarboxylation to isobutanoyl-CoA